# Metabolic pathways - Lepidochelys kempii (Atlantic ridley) (part 2 of 11)
KEGG pathway lkp01100
Organism: Lepidochelys kempii (Atlantic ridley) (Eukaryotes > Animals > Reptiles > Testudines)
The steps and any description are KEGG's general ones. This genome's genes are matched to them by orthology.
Only part of this genome's gene assignments is listed here.

## De novo purine biosynthesis, PRPP + glutamine => IMP (module M00048, complete in this genome)
9) 1-(5'-Phosphoribosyl)-5-amino-4-(N-succinocarboxamide)-imidazole <=> 1-(5'-Phosphoribosyl)-5-amino-4-imidazolecarboxamide. 1-(5'-Phosphoribosyl)-5-amino-4-(N-succinocarboxamide)-imidazole <=> Fumarate + 1-(5'-Phosphoribosyl)-5-amino-4-imidazolecarboxamide (R04559, EC 4.3.2.2). Catalysed by adenylosuccinate lyase: ADSL (140904591).
10) 1-(5'-Phosphoribosyl)-5-amino-4-imidazolecarboxamide <=> 1-(5'-Phosphoribosyl)-5-formamido-4-imidazolecarboxamide. 10-Formyltetrahydrofolate + 1-(5'-Phosphoribosyl)-5-amino-4-imidazolecarboxamide <=> Tetrahydrofolate + 1-(5'-Phosphoribosyl)-5-formamido-4-imidazolecarboxamide (R04560, EC 2.1.2.3). Catalysed by phosphoribosylaminoimidazolecarboxamide formyltransferase / IMP cyclohydrolase: ATIC (140895878).
11) 1-(5'-Phosphoribosyl)-5-formamido-4-imidazolecarboxamide <=> IMP. IMP + H2O <=> 1-(5'-Phosphoribosyl)-5-formamido-4-imidazolecarboxamide (R01127, EC 3.5.4.10). Catalysed by phosphoribosylaminoimidazolecarboxamide formyltransferase / IMP cyclohydrolase: ATIC.

## Leucine degradation, leucine => acetoacetate + acetyl-CoA (module M00036, complete in this genome)
1) L-Leucine <=> 4-Methyl-2-oxopentanoate. L-Leucine + 2-Oxoglutarate <=> 4-Methyl-2-oxopentanoate + L-Glutamate (R01090, EC 2.6.1.42). Catalysed by branched-chain amino acid aminotransferase: BCAT1 (140900705).
2) 4-Methyl-2-oxopentanoate + Enzyme N6-(lipoyl)lysine => [Dihydrolipoyllysine-residue (2-methylpropanoyl)transferase] S-(3-methylbutanoyl)dihydrolipoyllysine. 4-Methyl-2-oxopentanoate + Thiamin diphosphate <=> 3-Methyl-1-hydroxybutyl-ThPP + CO2 (R07601, EC 1.2.4.4). Catalysed by 2-oxoisovalerate dehydrogenase E1 component subunit alpha: BCKDHA (140901907); 2-oxoisovalerate dehydrogenase E1 component subunit beta: BCKDHB (140908728). Then: 3-Methyl-1-hydroxybutyl-ThPP + Enzyme N6-(lipoyl)lysine <=> [Dihydrolipoyllysine-residue (2-methylpropanoyl)transferase] S-(3-methylbutanoyl)dihydrolipoyllysine + Thiamin diphosphate (R07602, EC 1.2.4.4). Catalysed by 2-oxoisovalerate dehydrogenase E1 component subunit alpha: BCKDHA; 2-oxoisovalerate dehydrogenase E1 component subunit beta: BCKDHB.
3) [Dihydrolipoyllysine-residue (2-methylpropanoyl)transferase] S-(3-methylbutanoyl)dihydrolipoyllysine <=> 3-Methylbutanoyl-CoA + Enzyme N6-(dihydrolipoyl)lysine. 3-Methylbutanoyl-CoA + Enzyme N6-(dihydrolipoyl)lysine <=> CoA + [Dihydrolipoyllysine-residue (2-methylpropanoyl)transferase] S-(3-methylbutanoyl)dihydrolipoyllysine (R04097, EC 2.3.1.168). Catalysed by 2-oxoisovalerate dehydrogenase E2 component (dihydrolipoyl transacylase): DBT (140916032).
4) Enzyme N6-(dihydrolipoyl)lysine <=> Enzyme N6-(lipoyl)lysine. Reaction R07618 (DLD), as in step 7 of module M00032.
5) From the product of step 3: 3-Methylbutanoyl-CoA <=> 3-Methylcrotonyl-CoA. 3-Methylbutanoyl-CoA + FAD <=> 3-Methylcrotonyl-CoA + FADH2 (R04095, EC 1.3.8.7). Catalysed by acyl-CoA dehydrogenase: ACADM.
6) 3-Methylcrotonyl-CoA <=> 3-Methylglutaconyl-CoA. ATP + 3-Methylcrotonyl-CoA + HCO3- <=> ADP + Orthophosphate + 3-Methylglutaconyl-CoA (R04138, EC 6.4.1.4). Catalysed by 3-methylcrotonyl-CoA carboxylase alpha subunit: MCCC1 (140917131); 3-methylcrotonyl-CoA carboxylase beta subunit: MCCC2 (140911391), 140916178.
7) 3-Methylglutaconyl-CoA <=> (S)-3-Hydroxy-3-methylglutaryl-CoA. (S)-3-Hydroxy-3-methylglutaryl-CoA <=> 3-Methylglutaconyl-CoA + H2O (R02085, EC 4.2.1.18). Catalysed by methylglutaconyl-CoA hydratase: AUH (140911580).
8) (S)-3-Hydroxy-3-methylglutaryl-CoA <=> Acetoacetate. (S)-3-Hydroxy-3-methylglutaryl-CoA <=> Acetyl-CoA + Acetoacetate (R01360, EC 4.1.3.4). Catalysed by hydroxymethylglutaryl-CoA lyase: HMGCL (140900345), HMGCLL1 (140908157).

## Citrate cycle, first carbon oxidation, oxaloacetate => 2-oxoglutarate (module M00010, complete in this genome)
1) Oxaloacetate + Acetyl-CoA <=> Citrate. Citrate + CoA <=> Acetyl-CoA + H2O + Oxaloacetate (R00351, EC 2.3.3.1). Catalysed by citrate synthase: CS (140900968).
2) Citrate <=> Isocitrate. Citrate <=> cis-Aconitate + H2O (R01325, EC 4.2.1.3). Catalysed by aconitate hydratase: ACO2 (140904877), ACO1 (140911782). Then: Isocitrate <=> cis-Aconitate + H2O (R01900, EC 4.2.1.3). Catalysed by aconitate hydratase: ACO2, ACO1. Alternatively: Citrate <=> Isocitrate (R01324, EC 4.2.1.3). Catalysed by aconitate hydratase: ACO2, ACO1.
3) Isocitrate <=> 2-Oxoglutarate. Isocitrate + NADP+ <=> Oxalosuccinate + NADPH + H+ (R01899, EC 1.1.1.42). Catalysed by isocitrate dehydrogenase: IDH2 (140895166), IDH1 (140895861). Then: Oxalosuccinate <=> 2-Oxoglutarate + CO2 (R00268, EC 1.1.1.42). Catalysed by isocitrate dehydrogenase: IDH2, IDH1. Alternatively: Isocitrate + NADP+ <=> 2-Oxoglutarate + CO2 + NADPH + H+ (R00267, EC 1.1.1.42). Catalysed by isocitrate dehydrogenase: IDH2, IDH1. Alternatively: Isocitrate + NAD+ <=> 2-Oxoglutarate + CO2 + NADH + H+ (R00709, EC 1.1.1.41). Catalysed by isocitrate dehydrogenase (NAD+): IDH3A (140894840), IDH3B (140910937).

## Gluconeogenesis, oxaloacetate => fructose-6P (module M00003, complete in this genome)
1) Oxaloacetate <=> Phosphoenolpyruvate. GTP + Oxaloacetate <=> GDP + Phosphoenolpyruvate + CO2 (R00431, EC 4.1.1.32). Catalysed by phosphoenolpyruvate carboxykinase (GTP): PCK1 (140897016). Alternatively: ITP + Oxaloacetate <=> IDP + Phosphoenolpyruvate + CO2 (R00726, EC 4.1.1.32). Catalysed by phosphoenolpyruvate carboxykinase (GTP): PCK1.
2) Phosphoenolpyruvate <=> 2-Phospho-D-glycerate. Reaction R00658 (ENO2, ENO1, ENO4), as in step 9 of module M00001.
3) 2-Phospho-D-glycerate <=> 3-Phospho-D-glycerate. Reaction R01518 (140903485, BPGM), as in step 8 of module M00001.
4) 3-Phospho-D-glycerate <=> 3-Phospho-D-glyceroyl phosphate. Reaction R01512 (PGK1), as in step 7 of module M00001.
5) 3-Phospho-D-glyceroyl phosphate <=> D-Glyceraldehyde 3-phosphate. Reaction R01061 (GAPDH, 140902545), as in step 6 of module M00001.
6) D-Glyceraldehyde 3-phosphate <=> Glycerone phosphate. Reaction R01015 (TPI1), as in step 5 of module M00001.
7) Glycerone phosphate + D-Glyceraldehyde 3-phosphate <=> D-Fructose 1,6-bisphosphate. Reaction R01068 (ALDOC, ALDOB, ALDOA), as in step 4 of module M00001.
8) D-Fructose 1,6-bisphosphate <=> D-Fructose 6-phosphate. Reaction R00762.

## N-glycan biosynthesis, complex type (module M00075, complete in this genome)
1) (GlcNAc)3 (Man)5 (Asn)1 <=> (GlcNAc)3 (Man)3 (Asn)1. G00013 + 2 H2O <=> G00014 + 2 alpha-D-Mannose (R05984, EC 3.2.1.114). Catalysed by alpha-mannosidase II: MAN2A2 (140895175), MAN2A1 (140911493).
2) (GlcNAc)3 (Man)3 (Asn)1 <=> (GlcNAc)4 (Man)3 (Asn)1. UDP-N-acetyl-D-glucosamine + G00014 <=> UDP + G00015 (R05985, EC 2.4.1.143). Catalysed by alpha-1,6-mannosyl-glycoprotein beta-1,2-N-acetylglucosaminyltransferase: MGAT2 (140913553).
3) (GlcNAc)4 (Man)3 (Asn)1 <=> (GlcNAc)5 (Man)3 (Asn)1. UDP-N-acetyl-D-glucosamine + G00015 <=> UDP + G00019 (R05986, EC 2.4.1.144). Catalysed by beta-1,4-mannosyl-glycoprotein beta-1,4-N-acetylglucosaminyltransferase: MGAT3 (140904322).
4) From the product of step 2: (GlcNAc)4 (Man)3 (Asn)1 <=> (GlcNAc)5 (Man)3 (Asn)1. UDP-N-acetyl-D-glucosamine + G00015 <=> UDP + G00020 (R05987, EC 2.4.1.145). Catalysed by alpha-1,3-mannosylglycoprotein beta-1,4-N-acetylglucosaminyltransferase A/B: MGAT4D (140910410), MGAT4A (140914516), MGAT4B (140915576).
5) (GlcNAc)5 (Man)3 (Asn)1 <=> (GlcNAc)6 (Man)3 (Asn)1. UDP-N-acetyl-D-glucosamine + G00020 <=> UDP + G00021 (R05991, EC 2.4.1.155). Catalysed by mannosyl alpha-1,6-glycoprotein beta-1,6-N-acetyl-glucosaminyltransferase, isozyme B: MGAT5B (140897635).
6) (GlcNAc)6 (Man)3 (Asn)1 <=> (GlcNAc)7 (Man)3 (Asn)1. UDP-N-acetyl-D-glucosamine + G00021 <=> UDP + G00022 (R05992, EC 2.4.1.201). Catalysed by alpha-1,3-mannosylglycoprotein beta-1,4-N-acetylglucosaminyltransferase C: 140901397.
7) From the product of step 2: (GlcNAc)4 (Man)3 (Asn)1 <=> Core fucose. GDP-L-fucose + G00015 <=> GDP + Core fucose (R05988, EC 2.4.1.68). Catalysed by glycoprotein 6-alpha-L-fucosyltransferase: FUT8 (140912932).
8) Core fucose <=> (Gal)2 (GlcNAc)4 (LFuc)1 (Man)3 (Asn)1. 2 UDP-D-galactose + Core fucose <=> 2 UDP + G00017 (R05989, EC 2.4.1.38). Catalysed by beta-1,4-galactosyltransferase 1: B4GALT1 (140911903); beta-1,4-galactosyltransferase 2: B4GALT2 (140916378).
9) (Gal)2 (GlcNAc)4 (LFuc)1 (Man)3 (Asn)1 <=> DS 3. Reaction R05990.

## Heparan sulfate degradation (module M00078, complete in this genome)
1) Heparan sulfate <=> (GlcA)2 (GlcN)1 (GlcNAc)1 (LIdoA)1 (S)4. Heparan sulfate + H2O <=> Heparan sulfate + G13034 (R07811, EC 3.2.1.166, 3.2.1.-). Catalysed by heparanase: HPSE (140910187); heparanase 2: HPSE2 (140915125).
2) (GlcA)2 (GlcN)1 (GlcNAc)1 (LIdoA)1 (S)4 <=> (GlcA)2 (GlcN)1 (GlcNAc)1 (LIdoA)1 (S)3. G13034 + H2O <=> G13035 + Sulfate (R07812, EC 3.1.6.13). Catalysed by iduronate 2-sulfatase: IDS (140916719).
3) (GlcA)2 (GlcN)1 (GlcNAc)1 (LIdoA)1 (S)3 <=> (GlcA)2 (GlcN)1 (GlcNAc)1 (S)3. G13035 + H2O <=> G13036 + L-Iduronic acid (R07813, EC 3.2.1.76). Catalysed by L-iduronidase: IDUA (140911850).
4) (GlcA)2 (GlcN)1 (GlcNAc)1 (S)3 <=> (GlcA)2 (GlcN)1 (GlcNAc)1 (S)2. G13036 + H2O <=> G13037 + Sulfate (R07814, EC 3.10.1.1). Catalysed by N-sulfoglucosamine sulfohydrolase: SGSH (140897966).
5) (GlcA)2 (GlcN)1 (GlcNAc)1 (S)2 <=> (GlcA)2 (GlcNAc)2 (S)2. Acetyl-CoA + G13037 <=> CoA + G13038 (R07815, EC 2.3.1.78). Catalysed by heparan-alpha-glucosaminide N-acetyltransferase: HGSNAT (140910097).
6) (GlcA)2 (GlcNAc)2 (S)2 <=> (GlcA)2 (GlcNAc)1 (S)2. G13038 + H2O <=> G13039 + N-Acetyl-D-glucosamine (R07816, EC 3.2.1.50). Catalysed by alpha-N-acetylglucosaminidase: NAGLU (140903834).
7) (GlcA)2 (GlcNAc)1 (S)2 <=> (GlcA)2 (GlcNAc)1 (S)1. Reaction R07817.
8) (GlcA)2 (GlcNAc)1 (S)1 <=> (GlcA)1 (GlcNAc)1 (S)1. G13040 + H2O <=> G09660 + D-Glucuronate (R07818, EC 3.2.1.31). Catalysed by beta-glucuronidase: GUSB (140899749).
9) (GlcA)1 (GlcNAc)1 (S)1 <=> (GlcA)1 (GlcNAc)1. G09660 + H2O <=> G02632 + Sulfate (R07819, EC 3.1.6.14). Catalysed by N-acetylglucosamine-6-sulfatase: 140903496, GNS (140905152).

## beta-Oxidation, peroxisome, VLCFA (module M00861, complete in this genome)
1) (6Z,9Z,12Z,15Z,18Z,21Z)-Tetracosahexaenoyl-CoA => (2E,6Z,9Z,12Z,15Z,18Z,21Z)-Tetracosaheptaenoyl-CoA. (6Z,9Z,12Z,15Z,18Z,21Z)-Tetracosahexaenoyl-CoA + Oxygen <=> (2E,6Z,9Z,12Z,15Z,18Z,21Z)-Tetracosaheptaenoyl-CoA + Hydrogen peroxide (R07934, EC 1.3.3.6). Catalysed by acyl-CoA oxidase: ACOX1, ACOX3.
2) (2E,6Z,9Z,12Z,15Z,18Z,21Z)-Tetracosaheptaenoyl-CoA => (3R,6Z,9Z,12Z,15Z,18Z,21Z)-3-Hydroxytetracosahexaenoyl-CoA. (3R,6Z,9Z,12Z,15Z,18Z,21Z)-3-Hydroxytetracosahexaenoyl-CoA <=> (2E,6Z,9Z,12Z,15Z,18Z,21Z)-Tetracosaheptaenoyl-CoA + H2O (R07935, EC 4.2.1.119). Catalysed by (3R)-3-hydroxyacyl-CoA dehydrogenase / 3a,7a,12a-trihydroxy-5b-cholest-24-enoyl-CoA hydratase / enoyl-CoA hydratase 2: HSD17B4 (140911535).
3) (3R,6Z,9Z,12Z,15Z,18Z,21Z)-3-Hydroxytetracosahexaenoyl-CoA => (6Z,9Z,12Z,15Z,18Z,21Z)-3-Oxotetracosahexaenoyl-CoA. (3R,6Z,9Z,12Z,15Z,18Z,21Z)-3-Hydroxytetracosahexaenoyl-CoA + NAD+ <=> (6Z,9Z,12Z,15Z,18Z,21Z)-3-Oxotetracosahexaenoyl-CoA + NADH + H+ (R07936, EC 1.1.1.-). Catalysed by (3R)-3-hydroxyacyl-CoA dehydrogenase / 3a,7a,12a-trihydroxy-5b-cholest-24-enoyl-CoA hydratase / enoyl-CoA hydratase 2: HSD17B4.
4) (6Z,9Z,12Z,15Z,18Z,21Z)-3-Oxotetracosahexaenoyl-CoA => (4Z,7Z,10Z,13Z,16Z,19Z)-Docosahexaenoyl-CoA. (4Z,7Z,10Z,13Z,16Z,19Z)-Docosahexaenoyl-CoA + Acetyl-CoA <=> CoA + (6Z,9Z,12Z,15Z,18Z,21Z)-3-Oxotetracosahexaenoyl-CoA (R07937, EC 2.3.1.16, 2.3.1.176). Catalysed by acetyl-CoA acyltransferase 1: ACAA1; sterol carrier protein 2: SCP2 (140916274).
5) New starting compound: (6Z,9Z,12Z,15Z,18Z)-Tetracosapentaenoyl-CoA => (2E,6Z,9Z,12Z,15Z,18Z)-Tetracosahexaenoyl-CoA. (6Z,9Z,12Z,15Z,18Z)-Tetracosapentaenoyl-CoA + Oxygen <=> (2E,6Z,9Z,12Z,15Z,18Z)-Tetracosahexaenoyl-CoA + Hydrogen peroxide (R07950, EC 1.3.3.6). Catalysed by acyl-CoA oxidase: ACOX1, ACOX3.
6) (2E,6Z,9Z,12Z,15Z,18Z)-Tetracosahexaenoyl-CoA => (3R,6Z,9Z,12Z,15Z,18Z)-3-Hydroxytetracosapentaenoyl-CoA. (3R,6Z,9Z,12Z,15Z,18Z)-3-Hydroxytetracosapentaenoyl-CoA <=> (2E,6Z,9Z,12Z,15Z,18Z)-Tetracosahexaenoyl-CoA + H2O (R07951, EC 4.2.1.119). Catalysed by (3R)-3-hydroxyacyl-CoA dehydrogenase / 3a,7a,12a-trihydroxy-5b-cholest-24-enoyl-CoA hydratase / enoyl-CoA hydratase 2: HSD17B4.
7) (3R,6Z,9Z,12Z,15Z,18Z)-3-Hydroxytetracosapentaenoyl-CoA => (6Z,9Z,12Z,15Z,18Z)-3-Oxotetracosapentaenoyl-CoA. (3R,6Z,9Z,12Z,15Z,18Z)-3-Hydroxytetracosapentaenoyl-CoA + NAD+ <=> (6Z,9Z,12Z,15Z,18Z)-3-Oxotetracosapentaenoyl-CoA + NADH + H+ (R07952, EC 1.1.1.-). Catalysed by (3R)-3-hydroxyacyl-CoA dehydrogenase / 3a,7a,12a-trihydroxy-5b-cholest-24-enoyl-CoA hydratase / enoyl-CoA hydratase 2: HSD17B4.
8) (6Z,9Z,12Z,15Z,18Z)-3-Oxotetracosapentaenoyl-CoA => (4Z,7Z,10Z,13Z,16Z)-Docosapentaenoyl-CoA. (4Z,7Z,10Z,13Z,16Z)-Docosapentaenoyl-CoA + Acetyl-CoA <=> CoA + (6Z,9Z,12Z,15Z,18Z)-3-Oxotetracosapentaenoyl-CoA (R07953, EC 2.3.1.16, 2.3.1.176). Catalysed by acetyl-CoA acyltransferase 1: ACAA1; sterol carrier protein 2: SCP2.

## beta-Oxidation, peroxisome, tri/dihydroxycholestanoyl-CoA => choloyl/chenodeoxycholoyl-CoA (module M00862, complete in this genome)
1) (25S)-3alpha,7alpha,12alpha-Trihydroxy-5beta-cholestan-26-oyl-CoA <=> (24E)-3alpha,7alpha,12alpha-Trihydroxy-5beta-cholest-24-enoyl-CoA. (25S)-3alpha,7alpha,12alpha-Trihydroxy-5beta-cholestan-26-oyl-CoA + Acceptor <=> (24E)-3alpha,7alpha,12alpha-Trihydroxy-5beta-cholest-24-enoyl-CoA + Reduced acceptor (R08735, EC 1.17.99.3). Catalysed by 3alpha,7alpha,12alpha-trihydroxy-5beta-cholestanoyl-CoA 24-hydroxylase: ACOX2 (140914036).
2) (24E)-3alpha,7alpha,12alpha-Trihydroxy-5beta-cholest-24-enoyl-CoA <=> (24R,25R)-3alpha,7alpha,12alpha,24-Tetrahydroxy-5beta-cholestanoyl-CoA. (24R,25R)-3alpha,7alpha,12alpha,24-Tetrahydroxy-5beta-cholestanoyl-CoA <=> (24E)-3alpha,7alpha,12alpha-Trihydroxy-5beta-cholest-24-enoyl-CoA + H2O (R04813, EC 4.2.1.107). Catalysed by (3R)-3-hydroxyacyl-CoA dehydrogenase / 3a,7a,12a-trihydroxy-5b-cholest-24-enoyl-CoA hydratase / enoyl-CoA hydratase 2: HSD17B4.
3) (24R,25R)-3alpha,7alpha,12alpha,24-Tetrahydroxy-5beta-cholestanoyl-CoA <=> 3alpha,7alpha,12alpha-Trihydroxy-5beta-24-oxocholestanoyl-CoA. (24R,25R)-3alpha,7alpha,12alpha,24-Tetrahydroxy-5beta-cholestanoyl-CoA + NAD+ <=> 3alpha,7alpha,12alpha-Trihydroxy-5beta-24-oxocholestanoyl-CoA + NADH + H+ (R04812, EC 1.1.1.-). Catalysed by (3R)-3-hydroxyacyl-CoA dehydrogenase / 3a,7a,12a-trihydroxy-5b-cholest-24-enoyl-CoA hydratase / enoyl-CoA hydratase 2: HSD17B4.
4) 3alpha,7alpha,12alpha-Trihydroxy-5beta-24-oxocholestanoyl-CoA <=> Choloyl-CoA. Propanoyl-CoA + Choloyl-CoA <=> CoA + 3alpha,7alpha,12alpha-Trihydroxy-5beta-24-oxocholestanoyl-CoA (R03719, EC 2.3.1.176). Catalysed by sterol carrier protein 2: SCP2.
5) New starting compound: (25S)-3alpha,7alpha-Dihydroxy-5beta-cholestanoyl-CoA <=> (24E)-3alpha,7alpha-Dihydroxy-5beta-cholest-24-enoyl-CoA. (25S)-3alpha,7alpha-Dihydroxy-5beta-cholestanoyl-CoA + Acceptor <=> (24E)-3alpha,7alpha-Dihydroxy-5beta-cholest-24-enoyl-CoA + Reduced acceptor (R08740, EC 1.17.99.3). Catalysed by 3alpha,7alpha,12alpha-trihydroxy-5beta-cholestanoyl-CoA 24-hydroxylase: ACOX2.
6) (24E)-3alpha,7alpha-Dihydroxy-5beta-cholest-24-enoyl-CoA <=> (24R,25R)-3alpha,7alpha,24-Trihydroxy-5beta-cholestanoyl-CoA. (24E)-3alpha,7alpha-Dihydroxy-5beta-cholest-24-enoyl-CoA + H2O <=> (24R,25R)-3alpha,7alpha,24-Trihydroxy-5beta-cholestanoyl-CoA (R04809, EC 4.2.1.107). Catalysed by (3R)-3-hydroxyacyl-CoA dehydrogenase / 3a,7a,12a-trihydroxy-5b-cholest-24-enoyl-CoA hydratase / enoyl-CoA hydratase 2: HSD17B4.
7) (24R,25R)-3alpha,7alpha,24-Trihydroxy-5beta-cholestanoyl-CoA <=> 3alpha,7alpha-Dihydroxy-5beta-24-oxocholestanoyl-CoA. (24R,25R)-3alpha,7alpha,24-Trihydroxy-5beta-cholestanoyl-CoA + NAD+ <=> 3alpha,7alpha-Dihydroxy-5beta-24-oxocholestanoyl-CoA + NADH + H+ (R04810, EC 1.1.1.-). Catalysed by (3R)-3-hydroxyacyl-CoA dehydrogenase / 3a,7a,12a-trihydroxy-5b-cholest-24-enoyl-CoA hydratase / enoyl-CoA hydratase 2: HSD17B4.
8) 3alpha,7alpha-Dihydroxy-5beta-24-oxocholestanoyl-CoA <=> Chenodeoxycholoyl-CoA. Propanoyl-CoA + Chenodeoxycholoyl-CoA <=> CoA + 3alpha,7alpha-Dihydroxy-5beta-24-oxocholestanoyl-CoA (R04811, EC 2.3.1.176). Catalysed by sterol carrier protein 2: SCP2.

## C19-Steroid hormone biosynthesis (androgen backdoor pathway), pregnenolone => androsterone => dihydrotestosterone (module M00977, complete in this genome)
1) Pregnenolone <=> 17alpha-Hydroxypregnenolone. Pregnenolone + [Reduced NADPH---hemoprotein reductase] + Oxygen <=> 17alpha-Hydroxypregnenolone + [Oxidized NADPH---hemoprotein reductase] + H2O (R03783, EC 1.14.14.19). Catalysed by steroid 17alpha-monooxygenase / 17alpha-hydroxyprogesterone deacetylase: CYP17A1 (140915391).
2) 17alpha-Hydroxypregnenolone <=> 17alpha-Hydroxyprogesterone. 17alpha-Hydroxypregnenolone + NAD+ <=> 17alpha-Hydroxyprogesterone + NADH + H+ (R03327, EC 1.1.1.145, 5.3.3.1). Catalysed by 3beta-hydroxy-Delta5-steroid dehydrogenase / steroid Delta-isomerase: 140897605.
3) 17alpha-Hydroxyprogesterone <=> 5alpha-Pregnan-17alpha-ol-3,20-dione. 5alpha-Pregnan-17alpha-ol-3,20-dione + NADP+ <=> 17alpha-Hydroxyprogesterone + NADPH + H+ (R13215, EC 1.3.1.22). Catalysed by 3-oxo-5-alpha-steroid 4-dehydrogenase 1: SRD5A1 (140907139).
4) 5alpha-Pregnan-17alpha-ol-3,20-dione <=> 5alpha-Pregnane-3alpha,17alpha-diol-20-one. 5alpha-Pregnan-17alpha-ol-3,20-dione + NADH + H+ <=> 5alpha-Pregnane-3alpha,17alpha-diol-20-one + NAD+ (R13216, EC 1.1.1.239). Catalysed by 17beta-estradiol 17-dehydrogenase / all-trans-retinol dehydrogenase (NAD+) / 3alpha(17beta)-hydroxysteroid dehydrogenase (NAD+): 140901094.
5) 5alpha-Pregnane-3alpha,17alpha-diol-20-one <=> Androsterone. 5alpha-Pregnane-3alpha,17alpha-diol-20-one + [Reduced NADPH---hemoprotein reductase] + Oxygen <=> Androsterone + Acetate + [Oxidized NADPH---hemoprotein reductase] + H2O (R13218, EC 1.14.14.32). Catalysed by steroid 17alpha-monooxygenase / 17alpha-hydroxyprogesterone deacetylase: CYP17A1.
6) Androsterone <=> Androstan-3alpha,17beta-diol. Androstan-3alpha,17beta-diol + NAD+ <=> Androsterone + NADH + H+ (R13039, EC 1.1.1.51, 1.1.1.-). Catalysed by aldo-keto reductase family 1 member C3: 140906277; hydroxysteroid 17beta dehydrogenase 11: 140910210. Alternatively: Androsterone + NADPH + H+ <=> Androstan-3alpha,17beta-diol + NADP+ (R13219, EC 1.1.1.51). Catalysed by aldo-keto reductase family 1 member C3: 140906277.
7) Androstan-3alpha,17beta-diol <=> Dihydrotestosterone. Androstan-3alpha,17beta-diol + NAD+ <=> Dihydrotestosterone + NADH + H+ (R04330, EC 1.1.1.239, 1.1.1.-). Catalysed by 17beta-estradiol 17-dehydrogenase / all-trans-retinol dehydrogenase (NAD+) / 3alpha(17beta)-hydroxysteroid dehydrogenase (NAD+): 140901094; 11-cis-retinol dehydrogenase / 3alpha-hydroxysteroid dehydrogenase: RDH5 (140900874).

## C5 isoprenoid biosynthesis, mevalonate pathway (module M00095, complete in this genome)
1) Acetyl-CoA <=> Acetoacetyl-CoA. Reaction R00238 (ACAT2, ACAT1, ACAA2, HADHB, ACAA1), as in step 28 of module M00087.
2) Acetoacetyl-CoA + Acetyl-CoA <=> (S)-3-Hydroxy-3-methylglutaryl-CoA. (S)-3-Hydroxy-3-methylglutaryl-CoA + CoA <=> Acetyl-CoA + H2O + Acetoacetyl-CoA (R01978, EC 2.3.3.10). Catalysed by hydroxymethylglutaryl-CoA synthase: HMGCS1 (140911245), HMGCS2 (140915836).
3) (S)-3-Hydroxy-3-methylglutaryl-CoA <=> (R)-Mevalonate. (R)-Mevalonate + CoA + 2 NADP+ <=> (S)-3-Hydroxy-3-methylglutaryl-CoA + 2 NADPH + 2 H+ (R02082, EC 1.1.1.34). Catalysed by hydroxymethylglutaryl-CoA reductase (NADPH): HMGCR (140911362).
4) (R)-Mevalonate <=> (R)-5-Phosphomevalonate. ATP + (R)-Mevalonate <=> ADP + (R)-5-Phosphomevalonate (R02245, EC 2.7.1.36). Catalysed by mevalonate kinase: MVK (140898922).
5) (R)-5-Phosphomevalonate <=> (R)-5-Diphosphomevalonate. ATP + (R)-5-Phosphomevalonate <=> ADP + (R)-5-Diphosphomevalonate (R03245, EC 2.7.4.2). Catalysed by phosphomevalonate kinase: PMVK (140902635).
6) (R)-5-Diphosphomevalonate <=> Isopentenyl diphosphate. ATP + (R)-5-Diphosphomevalonate <=> ADP + Orthophosphate + Isopentenyl diphosphate + CO2 (R01121, EC 4.1.1.33). Catalysed by diphosphomevalonate decarboxylase: MVD (140896412).
7) Isopentenyl diphosphate <=> Dimethylallyl diphosphate (R01123, EC 5.3.3.2). Catalysed by isopentenyl-diphosphate Delta-isomerase: IDI1 (140907768).

## Steroid hormone biosynthesis, cholesterol => pregnenolone => progesterone (module M00107, complete in this genome)
1) Cholesterol <=> 20alpha-Hydroxycholesterol. Cholesterol + Oxygen + 2 H+ + 2 Reduced adrenal ferredoxin <=> 20alpha-Hydroxycholesterol + H2O + 2 Oxidized adrenal ferredoxin (R01454, EC 1.14.15.6). Catalysed by cholesterol monooxygenase (side-chain-cleaving): CYP11A1 (140917899).
2) 20alpha-Hydroxycholesterol <=> 20alpha,22beta-Dihydroxycholesterol. 20alpha-Hydroxycholesterol + Oxygen + 2 Reduced adrenal ferredoxin + 2 H+ <=> 20alpha,22beta-Dihydroxycholesterol + H2O + 2 Oxidized adrenal ferredoxin (R04854, EC 1.14.15.6). Catalysed by cholesterol monooxygenase (side-chain-cleaving): CYP11A1.
3) From the substrate of step 1: Cholesterol <=> 22(R)-Hydroxycholesterol. Cholesterol + Oxygen + 2 Reduced adrenal ferredoxin + 2 H+ <=> 22(R)-Hydroxycholesterol + H2O + 2 Oxidized adrenal ferredoxin (R02723, EC 1.14.15.6). Catalysed by cholesterol monooxygenase (side-chain-cleaving): CYP11A1.
4) 22(R)-Hydroxycholesterol <=> 20alpha,22beta-Dihydroxycholesterol. 22(R)-Hydroxycholesterol + Oxygen + 2 Reduced adrenal ferredoxin + 2 H+ <=> 20alpha,22beta-Dihydroxycholesterol + H2O + 2 Oxidized adrenal ferredoxin (R04855, EC 1.14.15.6). Catalysed by cholesterol monooxygenase (side-chain-cleaving): CYP11A1.
5) 20alpha,22beta-Dihydroxycholesterol <=> Pregnenolone. 20alpha,22beta-Dihydroxycholesterol + Oxygen + 2 Reduced adrenal ferredoxin + 2 H+ <=> 4-Methylpentanal + Pregnenolone + 2 H2O + 2 Oxidized adrenal ferredoxin (R03933, EC 1.14.15.6). Catalysed by cholesterol monooxygenase (side-chain-cleaving): CYP11A1.
6) Pregnenolone <=> Progesterone. Pregnenolone + NAD+ <=> Progesterone + NADH + H+ (R02216, EC 1.1.1.145, 5.3.3.1). Catalysed by 3beta-hydroxy-Delta5-steroid dehydrogenase / steroid Delta-isomerase: 140897605.

## Ubiquinone biosynthesis, eukaryotes, 4-hydroxybenzoate + polyprenyl-PP => ubiquinone (module M00128, complete in this genome)
1) 4-Hydroxybenzoate + all-trans-Polyprenyl diphosphate <=> 4-Hydroxy-3-polyprenylbenzoate. all-trans-Polyprenyl diphosphate + 4-Hydroxybenzoate <=> 4-Hydroxy-3-polyprenylbenzoate + Diphosphate (R05000, EC 2.5.1.39). Catalysed by 4-hydroxybenzoate polyprenyltransferase: COQ2 (140910189).
2) 4-Hydroxy-3-polyprenylbenzoate <=> 3,4-Dihydroxy-5-polyprenylbenzoate. Reaction R08770.
3) 3,4-Dihydroxy-5-polyprenylbenzoate <=> 3-Methoxy-4-hydroxy-5-polyprenylbenzoate. 3,4-Dihydroxy-5-polyprenylbenzoate + S-Adenosyl-L-methionine <=> 3-Methoxy-4-hydroxy-5-polyprenylbenzoate + S-Adenosyl-L-homocysteine (R08771, EC 2.1.1.114). Catalysed by polyprenyldihydroxybenzoate methyltransferase / 3-demethylubiquinol 3-O-methyltransferase: COQ3 (140908874).
4) 3-Methoxy-4-hydroxy-5-polyprenylbenzoate <=> 2-Polyprenyl-6-methoxyphenol. 3-Methoxy-4-hydroxy-5-polyprenylbenzoate <=> 2-Polyprenyl-6-methoxyphenol + CO2 (R08772, EC 4.1.1.130). Catalysed by 4-hydroxy-3-methoxy-5-polyprenylbenzoate decarboxylase: 140899394.
5) 2-Polyprenyl-6-methoxyphenol <=> 2-Methoxy-6-all-trans-polyprenyl-1,4-benzoquinol. Reaction R13426.
6) 2-Methoxy-6-all-trans-polyprenyl-1,4-benzoquinol <=> 5-Methoxy-2-methyl-3-(all-trans-polyprenyl)benzene-1,4-diol. S-Adenosyl-L-methionine + 2-Methoxy-6-all-trans-polyprenyl-1,4-benzoquinol <=> S-Adenosyl-L-homocysteine + 5-Methoxy-2-methyl-3-(all-trans-polyprenyl)benzene-1,4-diol (R09737, EC 2.1.1.201). Catalysed by 2-methoxy-6-polyprenyl-1,4-benzoquinol methylase: COQ5 (140898974).
7) 5-Methoxy-2-methyl-3-(all-trans-polyprenyl)benzene-1,4-diol => 2-Polyprenyl-3-methyl-6-methoxy-1,4-benzoquinone. Reaction R13456.
8) 2-Polyprenyl-3-methyl-6-methoxy-1,4-benzoquinone <=> 2-Polyprenyl-3-methyl-5-hydroxy-6-methoxy-1,4-benzoquinone. 2-Polyprenyl-3-methyl-6-methoxy-1,4-benzoquinone + NADH + Oxygen <=> 2-Polyprenyl-3-methyl-5-hydroxy-6-methoxy-1,4-benzoquinone + NAD+ + H2O (R13408, EC 1.14.13.253). Catalysed by 3-demethoxyubiquinone 3-hydroxylase (NADH): COQ7 (140918284).
9) 2-Polyprenyl-3-methyl-5-hydroxy-6-methoxy-1,4-benzoquinone <=> Ubiquinone. 2-Polyprenyl-3-methyl-5-hydroxy-6-methoxy-1,4-benzoquinone + S-Adenosyl-L-methionine <=> Ubiquinone + S-Adenosyl-L-homocysteine (R08781, EC 2.1.1.64). Catalysed by polyprenyldihydroxybenzoate methyltransferase / 3-demethylubiquinol 3-O-methyltransferase: COQ3.

## Ascorbate biosynthesis, animals, glucose-1P => ascorbate (module M00129, complete in this genome)
1) D-Glucose 1-phosphate <=> UDP-glucose. UTP + D-Glucose 1-phosphate <=> Diphosphate + UDP-glucose (R00289, EC 2.7.7.9). Catalysed by UTP--glucose-1-phosphate uridylyltransferase: UGP2 (140909671).
2) UDP-glucose <=> UDP-glucuronate. UDP-glucose + H2O + 2 NAD+ <=> UDP-glucuronate + 2 NADH + 2 H+ (R00286, EC 1.1.1.22). Catalysed by UDPglucose 6-dehydrogenase: UGDH (140910672).
3) UDP-glucuronate <=> beta-D-Glucuronoside. Reaction R01383.
4) beta-D-Glucuronoside <=> D-Glucuronate. H2O + beta-D-Glucuronoside <=> D-Glucuronate + Alcohol (R01478, EC 3.2.1.31). Catalysed by beta-glucuronidase: GUSB; klotho: KL (140910534).
5) D-Glucuronate <=> L-Gulonate. L-Gulonate + NADP+ <=> D-Glucuronate + NADPH + H+ (R01481, EC 1.1.1.2). Catalysed by alcohol dehydrogenase (NADP+): AKR1A1 (140916352).
6) L-Gulonate <=> L-Gulono-1,4-lactone. L-Gulono-1,4-lactone + H2O <=> L-Gulonate (R02933, EC 3.1.1.17). Catalysed by gluconolactonase: 140914782, RGN (140914799).
7) L-Gulono-1,4-lactone => Ascorbate. L-Gulono-1,4-lactone + Oxygen <=> L-xylo-Hexulonolactone + Hydrogen peroxide (R03184, EC 1.1.3.8). Catalysed by L-gulonolactone oxidase: 140908446. Then: Ascorbate <=> L-xylo-Hexulonolactone (R00647). Non-enzymatic. Alternatively: L-Gulono-1,4-lactone + Oxygen <=> Ascorbate + Hydrogen peroxide (R10053, EC 1.1.3.8). Catalysed by L-gulonolactone oxidase: 140908446.

## Glucuronate pathway (uronate pathway) (module M00014, complete in this genome)
1) UDP-glucose <=> UDP-glucuronate. Reaction R00286 (UGDH), as in step 2 of module M00129.
2) UDP-glucuronate <=> beta-D-Glucuronoside. Reaction R01383.
3) beta-D-Glucuronoside <=> D-Glucuronate. Reaction R01478 (GUSB, KL), as in step 4 of module M00129.
4) D-Glucuronate <=> L-Gulonate. Reaction R01481 (AKR1A1), as in step 5 of module M00129.
5) L-Gulonate <=> 3-Dehydro-L-gulonate. L-Gulonate + NAD+ <=> 3-Dehydro-L-gulonate + NADH + H+ (R02640, EC 1.1.1.45). Catalysed by L-gulonate 3-dehydrogenase: CRYL1 (140909705).
6) 3-Dehydro-L-gulonate <=> L-Xylulose. Reaction R01905.
7) L-Xylulose <=> Xylitol. Reaction R01904.
8) Xylitol <=> D-Xylulose. Xylitol + NAD+ <=> D-Xylulose + NADH + H+ (R01896, EC 1.1.1.14). Catalysed by L-iditol 2-dehydrogenase: SORD (140918540).
9) D-Xylulose <=> D-Xylulose 5-phosphate. ATP + D-Xylulose <=> ADP + D-Xylulose 5-phosphate (R01639, EC 2.7.1.17). Catalysed by xylulokinase: XYLB (140907815).

## Tetrahydrobiopterin biosynthesis, GTP => BH4 (module M00842, complete in this genome)
1) GTP <=> Formamidopyrimidine nucleoside triphosphate. GTP + H2O <=> Formamidopyrimidine nucleoside triphosphate (R00428, EC 3.5.4.16). Catalysed by GTP cyclohydrolase IA: 140909558, GCH1 (140913509).
2) Formamidopyrimidine nucleoside triphosphate <=> 2,5-Diaminopyrimidine nucleoside triphosphate. Formamidopyrimidine nucleoside triphosphate + H2O <=> 2,5-Diaminopyrimidine nucleoside triphosphate + Formate (R05046, EC 3.5.4.16). Catalysed by GTP cyclohydrolase IA: 140909558, GCH1.
3) 2,5-Diaminopyrimidine nucleoside triphosphate <=> 2,5-Diamino-6-(5'-triphosphoryl-3',4'-trihydroxy-2'-oxopentyl)-amino-4-oxopyrimidine (R05048, EC 3.5.4.16). Catalysed by GTP cyclohydrolase IA: 140909558, GCH1.
4) 2,5-Diamino-6-(5'-triphosphoryl-3',4'-trihydroxy-2'-oxopentyl)-amino-4-oxopyrimidine <=> 7,8-Dihydroneopterin 3'-triphosphate. 7,8-Dihydroneopterin 3'-triphosphate + H2O <=> 2,5-Diamino-6-(5'-triphosphoryl-3',4'-trihydroxy-2'-oxopentyl)-amino-4-oxopyrimidine (R04639, EC 3.5.4.16). Catalysed by GTP cyclohydrolase IA: 140909558, GCH1.
5) 7,8-Dihydroneopterin 3'-triphosphate <=> 6-Pyruvoyltetrahydropterin. 7,8-Dihydroneopterin 3'-triphosphate <=> 6-Pyruvoyltetrahydropterin + Triphosphate (R04286, EC 4.2.3.12). Catalysed by 6-pyruvoyltetrahydropterin/6-carboxytetrahydropterin synthase: PTS (140901622).
6) 6-Pyruvoyltetrahydropterin <=> Tetrahydrobiopterin. Tetrahydrobiopterin + 2 NADP+ <=> 6-Pyruvoyltetrahydropterin + 2 NADPH + 2 H+ (R08208, EC 1.1.1.153). Catalysed by sepiapterin reductase: SPR (140913093).

## NAD biosynthesis, tryptophan => quinolinate => NAD (module M00912, complete in this genome)
1) L-Tryptophan <=> L-Formylkynurenine. L-Tryptophan + Oxygen <=> L-Formylkynurenine (R00678, EC 1.13.11.11, 1.13.11.52). Catalysed by tryptophan 2,3-dioxygenase: TDO2 (140910477); indoleamine 2,3-dioxygenase: IDO1 (140903661), IDO2 (140903664).
2) L-Formylkynurenine <=> L-Kynurenine. Reaction R01959.
3) L-Kynurenine <=> 3-Hydroxy-L-kynurenine. Reaction R01960.
4) 3-Hydroxy-L-kynurenine <=> 3-Hydroxyanthranilate. 3-Hydroxy-L-kynurenine + H2O <=> 3-Hydroxyanthranilate + L-Alanine (R02668, EC 3.7.1.3). Catalysed by kynureninase: KYNU (140895521).
5) 3-Hydroxyanthranilate <=> 2-Amino-3-carboxymuconate semialdehyde. 3-Hydroxyanthranilate + Oxygen <=> 2-Amino-3-carboxymuconate semialdehyde (R02665, EC 1.13.11.6). Catalysed by 3-hydroxyanthranilate 3,4-dioxygenase: HAAO (140908328).
6) 2-Amino-3-carboxymuconate semialdehyde <=> Quinolinate. Quinolinate + H2O <=> 2-Amino-3-carboxymuconate semialdehyde (R04293). Non-enzymatic.
7) Quinolinate <=> Nicotinate D-ribonucleotide. Nicotinate D-ribonucleotide + Diphosphate + CO2 <=> Quinolinate + 5-Phospho-alpha-D-ribose 1-diphosphate (R03348, EC 2.4.2.19). Catalysed by nicotinate-nucleotide pyrophosphorylase (carboxylating): QPRT (140913711).
8) Nicotinate D-ribonucleotide <=> Deamino-NAD+. ATP + Nicotinate D-ribonucleotide <=> Diphosphate + Deamino-NAD+ (R03005, EC 2.7.7.1, 2.7.7.18). Catalysed by nicotinamide mononucleotide adenylyltransferase: NMNAT1 (140899988), NMNAT2 (140915947), NMNAT3 (140917358).
9) Deamino-NAD+ <=> NAD+. ATP + Deamino-NAD+ + L-Glutamine + H2O <=> AMP + Diphosphate + NAD+ + L-Glutamate (R00257, EC 6.3.5.1). Catalysed by NAD+ synthase (glutamine-hydrolysing): NADSYN1 (140912798).

## C19-Steroid hormone biosynthesis, pregnenolone => testosterone => dihydrotestosterone (module M00976, complete in this genome)
1) Pregnenolone <=> 17alpha-Hydroxypregnenolone. Reaction R03783 (CYP17A1), as in step 1 of module M00977.
2) 17alpha-Hydroxypregnenolone <=> Dehydroepiandrosterone. 17alpha-Hydroxypregnenolone + [Reduced NADPH---hemoprotein reductase] + Oxygen <=> Dehydroepiandrosterone + Acetate + [Oxidized NADPH---hemoprotein reductase] + H2O (R08517, EC 1.14.14.32). Catalysed by steroid 17alpha-monooxygenase / 17alpha-hydroxyprogesterone deacetylase: CYP17A1.
3) Dehydroepiandrosterone <=> Androstenedione. Dehydroepiandrosterone + NAD+ <=> Androstenedione + NADH + H+ (R01837, EC 1.1.1.145, 5.3.3.1). Catalysed by 3beta-hydroxy-Delta5-steroid dehydrogenase / steroid Delta-isomerase: 140897605.
4) Androstenedione <=> Testosterone. Testosterone + NAD+ <=> Androstenedione + NADH + H+ (R01836, EC 1.1.1.239, 1.1.1.51). Catalysed by aldo-keto reductase family 1 member C3: 140906277; 17beta-estradiol 17-dehydrogenase / 3alpha(17beta)-hydroxysteroid dehydrogenase (NAD+): HSD17B2 (140896361); 17beta-estradiol 17-dehydrogenase / all-trans-retinol dehydrogenase (NAD+) / 3alpha(17beta)-hydroxysteroid dehydrogenase (NAD+): 140901094. Alternatively: Testosterone + NADP+ <=> Androstenedione + NADPH + H+ (R01838, EC 1.1.1.51). Catalysed by aldo-keto reductase family 1 member C3: 140906277.
5) Testosterone <=> Dihydrotestosterone. Dihydrotestosterone + NADP+ <=> Testosterone + NADPH + H+ (R02497, EC 1.3.1.22). Catalysed by 3-oxo-5-alpha-steroid 4-dehydrogenase 1: SRD5A1; 3-oxo-5-alpha-steroid 4-dehydrogenase 2: SRD5A2 (140908304); 3-oxo-5-alpha-steroid 4-dehydrogenase 3 / polyprenol reductase: SRD5A3 (140910617).

## Urea cycle (module M00029, complete in this genome)
1) Ammonia <=> Carbamoyl phosphate. 2 ATP + Ammonia + CO2 + H2O <=> 2 ADP + Orthophosphate + Carbamoyl phosphate (R00149, EC 6.3.4.16). Catalysed by carbamoyl-phosphate synthase (ammonia): CPS1 (140895326).
2) Carbamoyl phosphate + L-Ornithine <=> L-Citrulline. Carbamoyl phosphate + L-Ornithine <=> Orthophosphate + L-Citrulline (R01398, EC 2.1.3.3). Catalysed by ornithine carbamoyltransferase: OTC (140916692).
